One subsystem of Path2Models BMID000000140245, a genome-scale metabolic model of Mycobacterium rhodesiae (strain NBB3): 21 reactions and 40 genes.
The model assigns no subsystems; reactions are grouped by the KEGG pathway of their KEGG reaction, so a group may be only a fragment of its pathway. Arrows are two-way because the pipeline did not curate directions.

reaction | equation | compartment | EC | gene rule | PMID
D-fructose-1,6-bisphosphate D-glyceraldehyde-3-phosphate-lyase (glycerone-phosphate-forming) | D-fructofuranose 1,6-bisphosphate(4-) <-> D-glyceraldehyde 3-phosphate + glycerone phosphate | intracellular | 4.1.2.13 | MycrhN_1317 or MycrhN_4628 or MetaCyc_GI37_1315_MONOMER or MetaCyc_GI37_4621_MONOMER | -
D-glyceraldehyde-3-phosphate:NAD+ oxidoreductase (phosphorylating) | H(+) + NADH(2-) + 3-phosphonato-D-glyceroyl phosphate(4-) <-> D-glyceraldehyde 3-phosphate + NAD(+) + phosphate | intracellular | 1.2.1.12, 1.2.1.13, 1.2.1.59 | MycrhN_0027 or MycrhN_5334 or MetaCyc_GI37_5327_MONOMER | -
D-glyceraldehyde-3-phosphate aldose-ketose-isomerase | glycerone phosphate <-> D-glyceraldehyde 3-phosphate | intracellular | 5.3.1.1 | MycrhN_5332 or MetaCyc_GI37_5325_MONOMER | -
Sedoheptulose-7-phosphate:D-glyceraldehyde-3-phosphate glycolaldehyde transferase | sedoheptulose 7-phosphate(2-) + D-glyceraldehyde 3-phosphate <-> D-xylulose 5-phosphate(2-) + D-ribose 5-phosphate | intracellular | 2.2.1.1 | MycrhN_5317 or MetaCyc_GI37_5310_MONOMER | -
D-ribose-5-phosphate aldose-ketose-isomerase | D-ribulose 5-phosphate(2-) <-> D-ribose 5-phosphate | intracellular | 5.3.1.20, 5.3.1.6 | MycrhN_4124 or MetaCyc_GI37_4117_MONOMER | -
D-Ribulose-5-phosphate 3-epimerase | D-xylulose 5-phosphate(2-) <-> D-ribulose 5-phosphate(2-) | intracellular | 5.1.3.1 | MycrhN_5358 or MetaCyc_GI37_5351_MONOMER | -
D-Fructose 6-phosphate:D-glyceraldehyde-3-phosphate glycolaldehyde transferase | D-xylulose 5-phosphate(2-) + D-erythrose 4-phosphate(2-) <-> D-glyceraldehyde 3-phosphate + beta-D-fructofuranose 6-phosphate(2-) | intracellular | 2.2.1.1 | MycrhN_5317 or MetaCyc_GI37_5310_MONOMER | -
D-glyceraldehyde-3-phosphate:NADP+ oxidoreductase (phosphorylating) | H(+) + 3-phosphonato-D-glyceroyl phosphate(4-) + NADPH <-> NADP(+) + D-glyceraldehyde 3-phosphate + phosphate | intracellular | 1.2.1.13, 1.2.1.59 | MycrhN_0027 or MycrhN_5334 | -
D-Xylulose 5-phosphate D-glyceraldehyde-3-phosphate-lyase (adding phosphate; acetyl-phosphate-forming) | H2O + acetyl phosphate(2-) + D-glyceraldehyde 3-phosphate <-> D-xylulose 5-phosphate(2-) + phosphate | intracellular | 4.1.2.22, 4.1.2.9 | MetaCyc_GI37_2818_MONOMER or MetaCyc_GI37_4844_MONOMER | -
(S)-malate:NADP+ oxidoreductase | H(+) + oxaloacetate + NADPH <-> NADP(+) + (S)-malate | intracellular | 1.1.1.299, 1.1.1.82 | MycrhN_3713 or MetaCyc_GI37_3706_MONOMER | -
(S)-malate:NAD+ oxidoreductase | H(+) + NADH(2-) + oxaloacetate <-> NAD(+) + (S)-malate | intracellular | 1.1.1.299, 1.1.1.37, 1.1.1.38 | MycrhN_3713 | -
(S)-malate:NAD+ oxidoreductase (decarboxylating) | NAD(+) + (S)-malate <-> NADH(2-) + CO(2) + pyruvate | intracellular | 1.1.1.38, 1.1.1.39, 1.1.1.40, 4.1.1.3 | MycrhN_3714 or MycrhN_5537 or MetaCyc_GI37_3706_MONOMER or MetaCyc_GI37_3707_MONOMER or MetaCyc_GI37_5530_MONOMER | -
phosphate:oxaloacetate carboxy-lyase (adding phosphate;phosphoenolpyruvate-forming) | H(+) + oxaloacetate + phosphate <-> CO(2) + H2O + phosphoenolpyruvate | intracellular | 4.1.1.31 | MycrhN_5330 or MycrhN_1529 | -
ATP:oxaloacetate carboxy-lyase (transphosphorylating;phosphoenolpyruvate-forming) | CO(2) + ADP + phosphoenolpyruvate <-> ATP + oxaloacetate | intracellular | 4.1.1.49 | MycrhN_1529 or MycrhN_5330 or MetaCyc_GI37_1527_MONOMER or MetaCyc_GI37_5323_MONOMER | -
L-Aspartate:2-oxoglutarate aminotransferase | oxaloacetate + L-glutamate <-> 2-oxoglutarate + L-aspartate(1-) | intracellular | 2.6.1.1 | MycrhN_1356 or MetaCyc_GI37_1354_MONOMER or MetaCyc_GI37_2255_MONOMER or MetaCyc_GI37_2608_MONOMER | -
L-Alanine:2-oxoglutarate aminotransferase | pyruvate + L-glutamate <-> 2-oxoglutarate + L-alanine zwitterion | intracellular | 2.6.1.2 | MycrhN_1356 or MycrhN_5648 | -
(S)-Malate:NADP+ oxidoreductase(oxaloacetate-decarboxylating) | CO(2) + pyruvate + NADPH <-> NADP(+) + (S)-malate | intracellular | 1.1.1.38, 1.1.1.39, 1.1.1.40, 4.1.1.3 | MetaCyc_GI37_3706_MONOMER or MetaCyc_GI37_3707_MONOMER or MetaCyc_GI37_5530_MONOMER | -
D-Fructose-1,6-bisphosphate 1-phosphohydrolase | H2O + D-fructofuranose 1,6-bisphosphate(4-) <-> beta-D-fructofuranose 6-phosphate(2-) + phosphate | intracellular | 3.1.3.11 | MycrhN_3539 or MycrhN_0035 or MycrhN_5934 or MetaCyc_GI37_3532_MONOMER or MetaCyc_GI37_5210_MONOMER or MetaCyc_GI37_5555_MONOMER | -
D-fructose-6-phosphate D-erythrose-4-phosphate-lyase (adding phosphate; acetyl-phosphate-forming) | H2O + D-erythrose 4-phosphate(2-) + acetyl phosphate(2-) <-> beta-D-fructofuranose 6-phosphate(2-) + phosphate | intracellular | 4.1.2.22, 4.1.2.9 | MetaCyc_GI37_4844_MONOMER | -
Sedoheptulose 1,7-bisphosphate D-glyceraldehyde-3-phosphate-lyase | D-erythrose 4-phosphate(2-) + glycerone phosphate <-> sedoheptulose 1,7-bisphosphate(4-) | intracellular | 4.1.2.-, 4.1.2.13 | MycrhN_1317 or MycrhN_4628 | -
ATP:3-phospho-D-glycerate 1-phosphotransferase | 3-phosphonato-D-glyceroyl phosphate(4-) + ADP <-> 3-phospho-D-glycerate + ATP | intracellular | 2.7.2.3 | MycrhN_5333 or MetaCyc_GI37_5326_MONOMER | -

Subsystem: Carbon fixation in photosynthetic organisms